# Methane metabolism - Rhizobium leguminosarum bv. trifolii WSM1689
KEGG pathway rlb00680
Organism: Rhizobium leguminosarum bv. trifolii WSM1689 (Prokaryotes > Bacteria > Alphaproteobacteria > Rhizobium)
Genes are placed on KEGG's reference pathway by orthology. The organism may not use every step.
Class: Metabolism > Energy metabolism

Methane is metabolized principally by methanotrophs and methanogens in the global carbon cycle. Methanotrophs consume methane as the only source of carbon, while methanogens produce methane as a metabolic byproduct. Methylotrophs, which are microorganisms that can obtain energy for growth by oxidizing one-carbon compounds, such as methanol and methane, are situated between methanotrophs and methanogens. Methanogens can obtain energy for growth by converting a limited number of substrates to methane under anaerobic conditions. Three types of methanogenic pathways are known: CO2 to methane, methanol to methane, and acetate to methane. Methanogens use 2-mercaptoethanesulfonate (CoM; coenzyme M) as the terminal methyl carrier in methanogenesis and have four enzymes for CoM biosynthesis. Coenzyme B-Coenzyme M heterodisulfide reductase (Hdr), requiring for the final reaction steps of methanogenic pathway, is divided into two types: cytoplasmic HdrABC in most methanogens and membrane-bound HdrED in Methanosarcina species. In methanotrophs and methyltrophs methane is oxidized to form formaldehyde, which is at the diverging point for further oxidation to CO2 for energy source and assimilation for biosynthesis. There are three pathways that convert formaldehyde to C2 or C3 compounds: serine pathway, ribulose monophosphate pathway, and xylulose monophosphate pathway. The first two pathways are found in prokaryotes and the third is found in yeast. As a special case of methylotrophs, various amines can be used as carbon sources in trimethylamine metabolism.

[Serine biosynthesis, glycerate-3P => serine (module M00020, complete in this genome)]
1. 3-Phospho-D-glycerate => 3-Phosphonooxypyruvate. 3-Phospho-D-glycerate + NAD+ <=> 3-Phosphonooxypyruvate + NADH + H+ (R01513, EC 1.1.1.95). Catalysed by D-3-phosphoglycerate dehydrogenase / 2-oxoglutarate reductase: RLEG3_08125, RLEG3_28475.
2. 3-Phosphonooxypyruvate => O-Phospho-L-serine. O-Phospho-L-serine + 2-Oxoglutarate <=> 3-Phosphonooxypyruvate + L-Glutamate (R04173, EC 2.6.1.52). Catalysed by phosphoserine aminotransferase: RLEG3_28480.
3. O-Phospho-L-serine => L-Serine. O-Phospho-L-serine + H2O <=> L-Serine + Orthophosphate (R00582, EC 3.1.3.3). Catalysed by phosphoserine phosphatase: RLEG3_24545.

[Further reactions]
Glycine => L-Serine. 5,10-Methylenetetrahydrofolate + Glycine + H2O <=> Tetrahydrofolate + L-Serine (R00945, EC 2.1.2.1). Catalysed by glycine hydroxymethyltransferase: RLEG3_16715.
D-Glycerate => 2-Phospho-D-glycerate. D-Glycerate + ATP <=> 2-Phospho-D-glycerate + ADP (R08572, EC 2.7.1.165). Catalysed by glycerate 2-kinase: RLEG3_18295.
2-Phospho-D-glycerate <=> Phosphoenolpyruvate. 2-Phospho-D-glycerate <=> Phosphoenolpyruvate + H2O (R00658, EC 4.2.1.11). Catalysed by enolase 1/2/3: eno (RLEG3_19445).
Oxaloacetate => (S)-Malate. (S)-Malate + NAD+ <=> Oxaloacetate + NADH + H+ (R00342, EC 1.1.1.37). Catalysed by malate dehydrogenase: RLEG3_30935.
Acetate <=> Acetyl phosphate. ATP + Acetate <=> ADP + Acetyl phosphate (R00315, EC 2.7.2.1). Catalysed by acetate kinase: RLEG3_28390.
Acetate <=> Acetyl-CoA. ATP + Acetate + CoA <=> AMP + Diphosphate + Acetyl-CoA (R00235, EC 6.2.1.1). Catalysed by acetyl-CoA synthetase: RLEG3_30230, RLEG3_32195.
(2R)-3-Sulfolactate => 3-Sulfopyruvate. (2R)-3-Sulfolactate + NAD+ <=> 3-Sulfopyruvate + NADH + H+ (R07136, EC 1.1.1.37). Catalysed by malate dehydrogenase: RLEG3_30935.
Glycerone phosphate <=> D-Fructose 1,6-bisphosphate. D-Fructose 1,6-bisphosphate <=> Glycerone phosphate + D-Glyceraldehyde 3-phosphate (R01068, EC 4.1.2.13). Catalysed by fructose-bisphosphate aldolase, class I: RLEG3_28750; fructose-bisphosphate aldolase, class II: RLEG3_09585; fructose-bisphosphate aldolase, class I: RLEG3_09225, RLEG3_11360.
L-Serine => 5,10-Methylenetetrahydromethanopterin. L-Serine + 5,6,7,8-Tetrahydromethanopterin <=> 5,10-Methylenetetrahydromethanopterin + Glycine + H2O (R09099, EC 2.1.2.1). Catalysed by glycine hydroxymethyltransferase: RLEG3_16715.
2-Phospho-D-glycerate <=> 3-Phospho-D-glycerate (R01518, EC 5.4.2.11). Catalysed by 2,3-bisphosphoglycerate-dependent phosphoglycerate mutase: RLEG3_21665, RLEG3_33370.
Formate => CO2. Formate + NAD+ <=> H+ + CO2 + NADH (R00519, EC 1.17.1.9). Catalysed by formate dehydrogenase major subunit: RLEG3_30710; formate dehydrogenase iron-sulfur subunit: RLEG3_30715; formate dehydrogenase subunit delta: RLEG3_30700; formate dehydrogenase subunit gamma: RLEG3_30720.
Formaldehyde => Formate. Formaldehyde + NAD+ + H2O <=> Formate + NADH + H+ (R00604, EC 1.2.1.46). Catalysed by glutathione-independent formaldehyde dehydrogenase: RLEG3_02240.
Formaldehyde <=> S-(Hydroxymethyl)glutathione. Glutathione + Formaldehyde <=> S-(Hydroxymethyl)glutathione (R06982, EC 4.4.1.22). Catalysed by S-(hydroxymethyl)glutathione synthase: RLEG3_07960.
S-(Hydroxymethyl)glutathione => S-Formylglutathione. S-(Hydroxymethyl)glutathione + NAD+ <=> S-Formylglutathione + NADH + H+ (R06983, EC 1.1.1.284). Catalysed by S-(hydroxymethyl)glutathione dehydrogenase / alcohol dehydrogenase: RLEG3_07950.
S-Formylglutathione => Formate. S-Formylglutathione + H2O <=> Formate + Glutathione (R00527, EC 3.1.2.12). Catalysed by S-formylglutathione hydrolase: RLEG3_07955.
Methylamine => N-Methyl-L-glutamate. Methylamine + L-Glutamate <=> Ammonia + N-Methyl-L-glutamate (R01586, EC 2.1.1.21). Catalysed by methylamine---glutamate N-methyltransferase subunit A: RLEG3_05415; methylamine---glutamate N-methyltransferase subunit B: RLEG3_05410; methylamine---glutamate N-methyltransferase subunit C: RLEG3_05405.
N-Methyl-L-glutamate => Formaldehyde. N-Methyl-L-glutamate + Acceptor + H2O <=> L-Glutamate + Formaldehyde + Reduced acceptor (R00609, EC 1.5.99.5). Catalysed by methylglutamate dehydrogenase subunit A: RLEG3_05430; methylglutamate dehydrogenase subunit B: RLEG3_05435; methylglutamate dehydrogenase subunit C: RLEG3_05440; methylglutamate dehydrogenase subunit D: RLEG3_05445.
Trimethylamine => Trimethylamine N-oxide. Trimethylamine + NADPH + H+ + Oxygen <=> Trimethylamine N-oxide + NADP+ + H2O (R05623, EC 1.14.13.148). Catalysed by trimethylamine monooxygenase: RLEG3_05370.

[Compounds on the reference map, across all species]
CO2; Pyruvate; Acetyl-CoA; Acetate; Oxaloacetate; Glycine; Glyoxylate; Formate; L-Serine; Formaldehyde; Phosphoenolpyruvate; L-Tyrosine; D-Fructose 6-phosphate; Tetrahydrofolate; Glycerone phosphate; D-Glyceraldehyde 3-phosphate; Methanol; 5,10-Methylenetetrahydrofolate; (S)-Malate; Hydroxypyruvate; Glycerone; 3-Phospho-D-glycerate; D-Ribulose 5-phosphate; Methylamine; Acetyl phosphate; D-Xylulose 5-phosphate; CO; D-Glycerate; 2-Oxoadipate; D-Fructose 1,6-bisphosphate; Tyramine; Dimethylamine; Trimethylamine; Sulfoacetaldehyde; 2-Phospho-D-glycerate; Methanofuran; Coenzyme F420; Formylmethanofuran; O-Phospho-L-serine; S-Formylglutathione; N-Methyl-L-glutamate; Reduced coenzyme F420; Trimethylamine N-oxide; 5,6,7,8-Tetrahydromethanopterin; 5-Formyl-5,6,7,8-tetrahydromethanopterin; Methane; 3-Phosphonooxypyruvate; Coenzyme M; 2-(Methylthio)ethanesulfonate; 5,10-Methenyltetrahydromethanopterin; L-Malyl-CoA; 5,10-Methylenetetrahydromethanopterin; 5-Methyl-5,6,7,8-tetrahydromethanopterin; Coenzyme B; 5-Amino-6-(1-D-ribitylamino)uracil; Coenzyme M 7-mercaptoheptanoylthreonine-phosphate heterodisulfide; 3-Sulfopyruvate; D-arabino-Hex-3-ulose 6-phosphate; (2R)-O-Phospho-3-sulfolactate; (2R)-3-Sulfolactate; S-(Hydroxymethyl)glutathione; (R)-(Homo)2-citrate; 2-Oxopimelate; 2-Oxosuberate; 7-Oxoheptanoic acid; 7-Mercaptoheptanoic acid; 7-Mercaptoheptanoylthreonine; (-)-threo-Iso(homo)2-citrate; (R)-(Homo)3-citrate; (-)-threo-Iso(homo)3-citrate; 5-Methyl-H4SPT; Tetrahydrosarcinapterin; Coenzyme F420-3; Coenzyme F420-1; Coenzyme F420-0; 7,8-Didemethyl-8-hydroxy-5-deazariboflavin; (2S)-Lactyl-2-diphospho-5'-guanosine; (2S)-2-Phospholactate; cis-(Homo)2-aconitate; cis-(Homo)3-aconitate; gamma-Glutamyltyramine; (5-Formylfuran-3-yl)methyl phosphate; [5-(Aminomethyl)furan-3-yl]methyl phosphate; [5-(Aminomethyl)furan-3-yl]methyl diphosphate; (4-{4-[2-(gamma-L-Glutamylamino)ethyl]phenoxymethyl}furan-2-yl)methanamine; 5-Amino-5-(4-hydroxybenzyl)-6-(D-ribitylimino)-5,6-dihydrouracil; Dehydro coenzyme F420-0; Enolpyruvoyl-2-diphospho-5'-guanosine

[Modules complete in this genome]
Serine biosynthesis, glycerate-3P => serine (M00020)

[Related pathways]
Glycolysis / Gluconeogenesis; Pentose phosphate pathway; Glycine, serine and threonine metabolism; Lysine biosynthesis; Glyoxylate and dicarboxylate metabolism; Other carbon fixation pathways; Riboflavin metabolism; Folate biosynthesis; Nitrogen metabolism; Sulfur metabolism
